One subsystem of Lactobacillus mucosae strain KHPC15 (Tjmoutinho/Lactobacillus), a genome-scale metabolic model of Limosilactobacillus mucosae: 9 reactions and 8 genes.
The model file names no subsystems; reactions are grouped by the subsystem or pathway that their identifiers have in BiGG, VMH, KEGG or MetaCyc, so a group may be only a fragment of its pathway.

1. sn-Glycero-3-phosphocholine glycerophosphohydrolase, EC 3.1.4.2, 3.1.4.46
   H2O + Glycerophosphocholine → H+ + Glycerol-3-phosphate + Choline  (cytosol)
   Genes: 97478_._22_._peg_._499 or 97478_._22_._peg_._923

2. sn-Glycerol-3-phosphate:NADP+ 2-oxidoreductase, EC 1.1.1.94
   NADP + Glycerol-3-phosphate ⇌ NADPH + H+ + Glycerone-phosphate  (cytosol)
   Genes: 97478_._22_._peg_._371 or 97478_._22_._peg_._371

3. sn-Glycerol-3-phosphate:NAD+ 2-oxidoreductase, EC 1.1.1.8, 1.1.1.94
   NAD + Glycerol-3-phosphate ⇌ NADH + H+ + Glycerone-phosphate  (cytosol)
   Genes: 97478_._22_._peg_._371 or 97478_._22_._peg_._371

4. Acyl-CoA:glycerone-phosphate O-acyltransferase, EC 2.3.1.42
   Glycerone-phosphate + Acyl-CoA ⇌ CoA + Acylglycerone phosphate  (cytosol)
   Genes: 97478_._22_._peg_._1891 or 97478_._22_._peg_._89

5. sn-Glycero-3-phosphoethanolamine glycerophosphohydrolase, EC 3.1.4.2, 3.1.4.46
   H2O + Glycerophosphoethanolamine ⇌ H+ + Glycerol-3-phosphate + Aminoethanol  (cytosol)
   Genes: 97478_._22_._peg_._499 or 97478_._22_._peg_._923

6. CTP:sn-glycerol-3-phosphate cytidylyltransferase, EC 2.7.7.39
   CTP + Glycerol-3-phosphate → PPi + CDPglycerol  (cytosol)

7. ethanolamine ammonia-lyase (acetaldehyde-forming), EC 4.3.1.7
   Aminoethanol ⇌ NH3 + Acetaldehyde  (cytosol)
   Genes: 97478_._22_._peg_._1389

8. ATP:choline phosphotransferase, EC 2.7.1.32
   ATP + Choline ⇌ ADP + H+ + Phosphocholine  (cytosol)
   Genes: 97478_._22_._peg_._758

9. CTP:ethanolamine-phosphate cytidylyltransferase, EC 2.7.7.14
   CTP + Phosphoethanolamine ⇌ PPi + CDPethanolamine  (cytosol)
   Genes: 97478_._22_._peg_._133

Genes: 97478_._22_._peg_._1389, 97478_._22_._peg_._371, 97478_._22_._peg_._499, 97478_._22_._peg_._923, 97478_._22_._peg_._133, 97478_._22_._peg_._758, 97478_._22_._peg_._1891, 97478_._22_._peg_._89

Subsystem: Glycerophospholipid metabolism